One subsystem of TBepi3207 (joshamilton/Hamilton_acI_2017), a genome-scale metabolic model of an organism or community that the file does not name: 4 reactions and 3 genes.
The model file names no subsystems; reactions are grouped by the subsystem or pathway that their identifiers have in BiGG, VMH, KEGG or MetaCyc, so a group may be only a fragment of its pathway.

1. L-Tyrosine carboxy-lyase, EC 4.1.1.25, 4.1.1.28
   L-Tyrosine → Tyramine  (cytosol)
   Genes: TBepi3207_CDS_2145

2. Tyramine:oxygen oxidoreductase(deaminating)(flavin-containing), EC 1.4.3.21, 1.4.3.4, 1.4.3.6
   Tyramine → 4-Hydroxyphenylacetaldehyde  (cytosol)
   Genes: TBepi3207_CDS_1925

3. 5-Oxopent-3-ene-1,2,5-tricarboxylate carboxy-lyase, EC 4.1.1.68
   5-Carboxy-2-oxohept-3-enedioate → 2-Hydroxyhepta-2,4-dienedioate  (cytosol)
   Genes: TBepi3207_CDS_2570

4. rxn02885, EC 5.3.2.M1, 5.3.3.-
   2-Hydroxyhepta-2,4-dienedioate → 2-Oxohept-3-enedioate  (cytosol)
   Genes: TBepi3207_CDS_2570

Subsystem: Tyrosine metabolism